Coproplasma_stercoravium_corn_gapFilled_adapted (ParkinsonLab/Chicken_microbiome): pyrimidine deoxyribonucleotides biosynthesis from CTP
Organism: an organism or community that the file does not name
5 reactions and 26 genes.

1. ATP phosphohydrolase (protein-secreting) (rxn00062_c0), EC 7.6.2.2, 3.6.3.44
   H2O + ATP -> H+ + ADP + Phosphate  (cytosol)
   Genes: (k141_1147_1015_2118 or k141_889_1908_817) and (k141_1204_3218_1428 or k141_1321_3909_2116 or k141_146_3371_2556 or k141_1718_1282_2619 or k141_291_161_1882 or k141_311_5166_6764 or k141_311_3356_4900 or k141_317_3076_1382 or k141_317_1313_3 or k141_489_3047_4441 or k141_689_5904_4264 or k141_766_1808_3403 or k141_766_3424_5187 or k141_998_147_1937 or k141_998_2049_3569) and (k141_1321_1988_129 or k141_1544_1890_3296) and k141_1544_3440_5080 and (k141_227_1432_47 or k141_862_1750_287) and k141_740_1189_2568 and k141_740_288_1175
   KEGG R00086; MetaNetX MNXR96131

2. ATP:dUMP phosphotransferase (rxn01517_c0), EC 2.7.4.12, 2.7.4.13, 2.7.4.9
   H+ + ATP + dUMP <-> ADP + dUDP  (cytosol)
   Genes: k141_1600_667_1269
   KEGG R02098; MetaNetX MNXR105160

3. 5,10-Methylenetetrahydrofolate:dUMP C-methyltransferase (rxn01520_c0), EC 2.1.1.45
   5-10-Methylenetetrahydrofolate + dUMP -> dTMP + Dihydrofolate  (cytosol)
   Genes: k141_1648_3222_2419
   KEGG R02101; MetaNetX MNXR104889

4. ATP:dTMP phosphotransferase (rxn01513_c0), EC 2.7.4.12, 2.7.4.13, 2.7.4.9
   H+ + ATP + dTMP <-> ADP + dTDP  (cytosol)
   Genes: k141_1600_667_1269
   KEGG R02094; MetaNetX MNXR97804

5. TMDSf (rxn11007_c0), EC 2.1.1.45
   5-10-Methylenetetrahydrofolate + dUMP + FMNH2 <-> H+ + FMN + Tetrahydrofolate + dTMP  (cytosol)
   Genes: k141_1648_3222_2419

Genes: k141_1147_1015_2118, k141_889_1908_817, k141_1204_3218_1428, k141_1321_3909_2116, k141_146_3371_2556, k141_1718_1282_2619, k141_291_161_1882, k141_311_5166_6764, k141_311_3356_4900, k141_317_3076_1382, k141_317_1313_3, k141_489_3047_4441, k141_689_5904_4264, k141_766_1808_3403, k141_766_3424_5187, k141_998_147_1937, k141_998_2049_3569, k141_1321_1988_129, k141_1544_1890_3296, k141_1544_3440_5080, k141_227_1432_47, k141_862_1750_287, k141_740_1189_2568, k141_740_288_1175, k141_1600_667_1269, k141_1648_3222_2419